Pathway: Taurine and hypotaurine metabolism - Helicobacter pylori 2017
KEGG pathway hpq00430
Organism: Helicobacter pylori 2017 (Prokaryotes > Bacteria > Campylobacterota > Helicobacter)
Projected from a reference pathway through KEGG orthologs, so not all of it need apply to this organism.
Only part of this genome's gene assignments is listed here.
Class: Metabolism > Metabolism of other amino acids

[Phosphate acetyltransferase-acetate kinase pathway, acetyl-CoA => acetate (module M00579, complete in this genome)]
1) Acetyl-CoA <=> Acetyl phosphate. Acetyl-CoA + Orthophosphate <=> CoA + Acetyl phosphate (R00230, EC 2.3.1.8). Catalysed by phosphate acetyltransferase: hp2017_0888.
2) Acetyl phosphate <=> Acetate. ATP + Acetate <=> ADP + Acetyl phosphate (R00315, EC 2.7.2.1). Catalysed by acetate kinase: ackA (hp2017_0887).

[Further reactions]
  Taurine => 5-L-Glutamyl-taurine. (5-L-Glutamyl)-peptide + Taurine <=> Peptide + 5-L-Glutamyl-taurine (R01687, EC 2.3.2.2). Catalysed by gamma-glutamyltranspeptidase / glutathione hydrolase: ggt (hp2017_1071).
  L-Alanine <=> Pyruvate. L-Alanine + NAD+ + H2O <=> Pyruvate + Ammonia + NADH + H+ (R00396, EC 1.4.1.1). Catalysed by alanine dehydrogenase: ald (hp2017_1470).

[Modules complete in this genome]
  Phosphate acetyltransferase-acetate kinase pathway, acetyl-CoA => acetate (M00579)
